De Novo Triacylglycerol Biosynthesis TG(20:3(8Z,11Z,14Z)/22:2(13Z,16Z)/22:5(4Z,7Z,10Z,13Z,16Z)) (SMP0092035, PW093056)

Organism: Rattus norvegicus
Category: Metabolite Pathway / Metabolic

Description
A triglyceride (TG, triacylglycerol, TAG, or triacylglyceride) is an ester derived from glycerol and three fatty acids. Triglycerides are the main constituents of body fat in humans and other animals, as well as vegetable fat. They are also present in the blood to enable the bidirectional transference of adipose fat and blood glucose from the liver, and are a major component of human skin oils (Wikipedia). De novo biosynthesis of triglycerides is also known as the phosphatidic acid pathway, and it is mainly associated with the liver and adipose tissue. All membrane-localized enzymes are coloured dark green in the image. First, dihydroxyacetone phosphate (or glycerone phosphate) from glycolysis is used by the cytosolic enzyme glycerol-3-phosphate dehydrogenase [NAD(+)] to synthesize sn-glycerol 3-phosphate. Second, the mitochondrial outer membrane enzyme glycerol-3-phosphate acyltransferase esterifies an acyl-group to the sn-1 position of sn-glycerol 3-phosphate to form 1-acyl-sn-glycerol 3-phosphate (lysophosphatidic acid or LPA). The next three steps are localized to the endoplasmic reticulum membrane. The enzyme 1-acyl-sn-glycerol-3-phosphate acyltransferase converts LPA into phosphatidic acid (1,2-diacyl-sn-glycerol 3-phosphate) by esterifying an acyl-group to the sn-2 position of the glycerol backbone. Next, magnesium-dependent phosphatidate phosphatase catalyzes the conversion of phosphatidic acid into diacylglycerol. Last, the enzyme diacylglycerol O-acyltransferase synthesizes triacylglycerol from diacylglycerol and a fatty acyl-CoA.

Reactions and transport
1. NADH + Dihydroxyacetone phosphate + Hydrogen Ion => NAD + Glycerol 3-phosphate; enzyme: Glycerol-3-phosphate dehydrogenase [NAD(+)], cytoplasmic (Gpd1l)
2. Dihomo-gamma-Linolenoyl-CoA + Glycerol 3-phosphate => Coenzyme A + LPA(20:3(8Z,11Z,14Z)/0:0); enzyme: Glycerol-3-phosphate acyltransferase 2, mitochondrial (Gpat2)
3. Transport: LPA(20:3(8Z,11Z,14Z)/0:0) [Mitochondrial Outer Membrane] => LPA(20:3(8Z,11Z,14Z)/0:0) [Endoplasmic Reticulum Membrane]
4. Docosadienoyl-CoA + LPA(20:3(8Z,11Z,14Z)/0:0) => Coenzyme A + PA(20:3(8Z,11Z,14Z)/22:2(13Z,16Z)); enzyme: 1-acylglycerol-3-phosphate O-acyltransferase 1
5. Water + PA(20:3(8Z,11Z,14Z)/22:2(13Z,16Z)) => DG(20:3(8Z,11Z,14Z)/22:2(13Z,16Z)/0:0) + Phosphate; enzyme: Lipin 2
6. Osbondoyl-CoA + DG(20:3(8Z,11Z,14Z)/22:2(13Z,16Z)/0:0) => Coenzyme A + TG(20:3(8Z,11Z,14Z)/22:2(13Z,16Z)/22:5(4Z,7Z,10Z,13Z,16Z)); enzyme: Diacylglycerol O-acyltransferase (Dgat1)

Linked pathways
Glycolysis via Dihydroxyacetone phosphate

Proteins
Glycerol-3-phosphate dehydrogenase [NAD(+)] (Gpd1l, D3ZAP9); Glycerol-3-phosphate acyltransferase 2, mitochondrial (Gpat2, D3ZI76); 1-acylglycerol-3-phosphate O-acyltransferase 1; Lipin 2; Diacylglycerol O-acyltransferase 1 (Dgat1, Q9ERM3)

Metabolites
Coenzyme A; DG(20:3(8Z,11Z,14Z)/22:2(13Z,16Z)/0:0); Dihomo-gamma-Linolenoyl-CoA; Dihydroxyacetone phosphate; Docosadienoyl-CoA; Glycerol 3-phosphate; Hydrogen Ion; LPA(20:3(8Z,11Z,14Z)/0:0); NAD; NADH; Osbondoyl-CoA; PA(20:3(8Z,11Z,14Z)/22:2(13Z,16Z)); Phosphate; TG(20:3(8Z,11Z,14Z)/22:2(13Z,16Z)/22:5(4Z,7Z,10Z,13Z,16Z)); Water

References
PMID 15057822, PMID 22673903